Glycerophospholipid metabolism in Aspergillus oryzae (strain ATCC 42149 / RIB 40)
Subsystem of Path2Models BMID000000141108, a genome-scale metabolic model of Aspergillus oryzae (strain ATCC 42149 / RIB 40). It holds 47 reactions and 39 genes.
The model assigns no subsystems; reactions are grouped by the KEGG pathway of their KEGG reaction, so a group may be only a fragment of its pathway. Arrows are two-way because the pipeline did not curate directions.

1. CDP-diacylglycerol:L-serine 3-phosphatidyltransferase, EC 2.7.8.8
   H(+) + CMP + 3-sn-phosphatidyl-L-serine ⇌ a CDP-diacylglycerol + L-serine  (intracellular)
   Genes: AOR_1_338184

2. CDP-diacylglycerol:myo-inositol 3-phosphatidyltransferase, EC 2.7.8.11
   H(+) + CMP + a 1-phosphatidyl-1D-myo-inositol ⇌ myo-inositol + a CDP-diacylglycerol  (intracellular)
   Genes: AOR_1_1806154 or AOR_1_1956174

3. CTP:phosphatidate cytidyltransferase, EC 2.7.7.41
   H(+) + diphosphate(3-) + a CDP-diacylglycerol ⇌ H(+) + a 1,2-diacylglycerol-3-phosphate + CTP(3-)  (intracellular)
   Genes: AOR_1_1676194

4. 1,2-diacyl-sn-glycerol 3-phosphate phosphohydrolase, EC 3.1.3.4, 3.1.3.81
   1,2-diacyl-sn-glycerol + phosphate ⇌ a 1,2-diacylglycerol-3-phosphate + H2O  (intracellular)
   Genes: AOR_1_848154 or AOR_1_1410194

5. acyl-CoA:1-acyl-sn-glycerol-3-phosphate 2-O-acyltransferase, EC 2.3.1.51
   a 1,2-diacylglycerol-3-phosphate + CoA ⇌ 1-acyl-sn-glycerol 3-phosphate + acyl-CoA  (intracellular)
   Genes: AOR_1_1234144 or AOR_1_1416054 or AOR_1_96114

6. acyl-CoA:sn-glycerol-3-phosphate 1-O-acyltransferase, EC 2.3.1.15
   CoA + 1-acyl-sn-glycerol 3-phosphate ⇌ acyl-CoA + sn-glycerol 3-phosphate(2-)  (intracellular)
   Genes: AOR_1_1460114 or AOR_1_1930154

7. Acyl-CoA:glycerone-phosphate O-acyltransferase, EC 2.3.1.42
   CoA + 1-acylglycerone 3-phosphate ⇌ acyl-CoA + glycerone phosphate  (intracellular)
   Genes: AOR_1_1460114 or AOR_1_1930154

8. Acyl-CoA:1-acyl-sn-glycero-3-phosphocholine O-acyltransferase, EC 2.3.1.23, 2.3.1.51
   a 1,2-diacyl-sn-glycero-3-phosphocholine + CoA ⇌ acyl-CoA + 1-acylglycerophosphocholine  (intracellular)
   Genes: AOR_1_96114

9. Phosphatidylcholine 2-acylhydrolase, EC 3.1.1.4
   H(+) + fatty acid anion + 1-acylglycerophosphocholine ⇌ H(+) + a 1,2-diacyl-sn-glycero-3-phosphocholine + H2O  (intracellular)
   Genes: AOR_1_1234144 or AOR_1_828014

10. Phosphatidylcholine cholinephosphohydrolase, EC 3.1.4.3
   H(+) + choline phosphate + 1,2-diacyl-sn-glycerol ⇌ a 1,2-diacyl-sn-glycero-3-phosphocholine + H2O  (intracellular)
   Genes: AOR_1_134194 or AOR_1_140034

11. Phosphatidylcholine phosphatidohydrolase, EC 3.1.4.4
   H(+) + a 1,2-diacylglycerol-3-phosphate + choline ⇌ a 1,2-diacyl-sn-glycero-3-phosphocholine + H2O  (intracellular)
   Genes: AOR_1_3030174 or AOR_1_360134 or AOR_1_58084

12. S-Adenosyl-L-methionine:phosphatidyl-N-dimethylethanolamine N-methyltransferase, EC 2.1.1.16, 2.1.1.71
   H(+) + a 1,2-diacyl-sn-glycero-3-phosphocholine + S-adenosyl-L-homocysteine ⇌ S-adenosyl-L-methionine + phosphatidyl-N,N-dimethylethanolamine  (intracellular)
   Genes: AOR_1_2842174

13. S-Adenosyl-L-methionine:phosphatidyl-N-methylethanolamine N-methyltransferase, EC 2.1.1.16, 2.1.1.71
   H(+) + S-adenosyl-L-homocysteine + phosphatidyl-N,N-dimethylethanolamine ⇌ S-adenosyl-L-methionine + phosphatidyl-N-methylethanolamine  (intracellular)
   Genes: AOR_1_2842174

14. S-Adenosyl-L-methionine:phosphatidylethanolamine N-methyltransferase, EC 2.1.1.17
   H(+) + S-adenosyl-L-homocysteine + phosphatidyl-N-methylethanolamine ⇌ S-adenosyl-L-methionine + sn-glycero-3-phosphoethanolamine zwitterion  (intracellular)
   Genes: AOR_1_360194

15. S-adenosyl-L-methionine:1,2-diacyl-sn-glycerol 3-amino-3-carboxypropyltransferase
   H(+) + a diacylglycerolhomoserine + 5'-S-methyl-5'-thioadenosine ⇌ S-adenosyl-L-methionine + 1,2-diacyl-sn-glycerol  (intracellular)
   Genes: AOR_1_1016014

16. Phosphatidylglycerol cholinephosphohydrolase, EC 3.1.4.3
   H2O + sn-glycerol 3-phosphate(2-) ⇌ H(+) + 1,2-diacyl-sn-glycerol + sn-glycerol 3-phosphate(2-)  (intracellular)
   Genes: AOR_1_134194 or AOR_1_140034

17. Phosphatidylethanolamine ethanolaminephosphohydrolase, EC 3.1.4.3
   H2O + sn-glycero-3-phosphoethanolamine zwitterion ⇌ phosphoethanolamine + 1,2-diacyl-sn-glycerol  (intracellular)
   Genes: AOR_1_134194 or AOR_1_140034

18. CDPethanolamine:1,2-diacylglycerol ethanolaminephosphotransferase, EC 2.7.8.1
   H(+) + CMP + sn-glycero-3-phosphoethanolamine zwitterion ⇌ CDP-ethanolamine(1-) + 1,2-diacyl-sn-glycerol  (intracellular)
   Genes: AOR_1_586084

19. CTP:1,2-diacyl-sn-glycerol 3-phosphotransferase, EC 2.7.1.174
   H(+) + a 1,2-diacylglycerol-3-phosphate + CDP ⇌ 1,2-diacyl-sn-glycerol + CTP(3-)  (intracellular)
   Genes: AOR_1_1410194 or AOR_1_848154

20. ATP:1,2-diacylglycerol 3-phosphotransferase, EC 2.7.1.107
   H(+) + a 1,2-diacylglycerol-3-phosphate + ADP ⇌ ATP + 1,2-diacyl-sn-glycerol  (intracellular)
   Genes: AOR_1_1410194 or AOR_1_848154

21. CTP:choline-phosphate cytidylyltransferase, EC 2.7.7.15
   H(+) + choline phosphate + CTP(3-) ⇌ H(+) + diphosphate(3-) + CDP-choline(1-)  (intracellular)
   Genes: AOR_1_2788174

22. CTP:ethanolamine-phosphate cytidylyltransferase, EC 2.7.7.14
   H(+) + diphosphate(3-) + CDP-ethanolamine(1-) ⇌ H(+) + phosphoethanolamine + CTP(3-)  (intracellular)
   Genes: AOR_1_1780144

23. ATP:ethanolamine O-phosphotransferase, EC 2.7.1.82
   H(+) + phosphoethanolamine + ADP ⇌ ethanolamine + ATP  (intracellular)
   Genes: AOR_1_440074

24. Phosphatidylethanolamine phosphatidohydrolase, EC 3.1.4.4
   H2O + sn-glycero-3-phosphoethanolamine zwitterion ⇌ a 1,2-diacylglycerol-3-phosphate + ethanolamine  (intracellular)
   Genes: AOR_1_3030174 or AOR_1_360134 or AOR_1_58084

25. sn-Glycero-3-phosphoethanolamine glycerophosphohydrolase, EC 3.1.4.2, 3.1.4.46
   H2O + sn-glycero-3-phosphoethanolamine zwitterion ⇌ H(+) + ethanolamine + sn-glycerol 3-phosphate(2-)  (intracellular)
   Genes: AOR_1_182164

26. L-1-phosphatidylethanolamine:L-serine phosphatidyltransferase, EC 2.7.8.29
   ethanolamine + 3-sn-phosphatidyl-L-serine ⇌ sn-glycero-3-phosphoethanolamine zwitterion + L-serine  (intracellular)
   Genes: AOR_1_1278194 or AOR_1_1962174 or AOR_1_918074

27. Phosphatidylethanolamine 2-acylhydrolase, EC 3.1.1.4
   H2O + sn-glycero-3-phosphoethanolamine zwitterion ⇌ H(+) + fatty acid anion + 1-acyl-sn-glycero-3-phosphoethanolamine  (intracellular)
   Genes: AOR_1_1234144 or AOR_1_828014

28. 1-Acyl-sn-glycero-3-phosphoethanolamine aldehydohydrolase, EC 3.1.1.5
   H2O + 1-acyl-sn-glycero-3-phosphoethanolamine ⇌ H(+) + sn-glycero-3-phosphoethanolamine zwitterion + fatty acid anion  (intracellular)
   Genes: AOR_1_1182144 or AOR_1_304194 or AOR_1_868114

29. L-2-Lysophosphatidylethanolamine aldehydohydrolase, EC 3.1.1.5
   H2O + 2-acyl-sn-glycero-3-phosphoethanolamine ⇌ sn-glycero-3-phosphoethanolamine zwitterion + fatty acid anion  (intracellular)
   Genes: AOR_1_304194

30. R02744, EC 3.1.1.5
   H2O + 2-acylglycerophosphocholine ⇌ H(+) + L-alpha-glycerophosphocholine + fatty acid anion  (intracellular)
   Genes: AOR_1_304194

31. 1-Acyl-sn-glycero-3-phosphocholine acylhydrolase, EC 3.1.1.4, 3.1.1.5
   H2O + 1-acylglycerophosphocholine ⇌ L-alpha-glycerophosphocholine + fatty acid anion  (intracellular)
   Genes: AOR_1_1182144 or AOR_1_304194 or AOR_1_868114

32. cardiolipin acylhydrolase, EC 3.1.1.-
   H2O + a cardiolipin ⇌ H(+) + a monolysocardiolipin + fatty acid anion  (intracellular)
   Genes: AOR_1_1704154

33. sn-Glycero-3-phosphocholine glycerophosphohydrolase, EC 3.1.4.2, 3.1.4.46
   H2O + L-alpha-glycerophosphocholine ⇌ H(+) + sn-glycerol 3-phosphate(2-) + choline  (intracellular)
   Genes: AOR_1_182164

34. ATP:choline phosphotransferase, EC 2.7.1.32
   H(+) + choline phosphate + ADP ⇌ ATP + choline  (intracellular)
   Genes: AOR_1_1914174

35. Phosphocholine phosphohydrolase, EC 2.7.7.15, 3.1.3.75
   H2O + choline phosphate ⇌ phosphate + choline  (intracellular)
   Genes: AOR_1_1914174

36. sn-Glycerol-3-phosphate:NAD+ 2-oxidoreductase, EC 1.1.1.261, 1.1.1.8, 1.1.1.94
   H(+) + NADH(2-) + glycerone phosphate ⇌ sn-glycerol 3-phosphate(2-) + NAD(+)  (intracellular)
   Genes: AOR_1_1486054 or AOR_1_1546174

37. sn-Glycerol-3-phosphate:(acceptor) 2-oxidoreductase, EC 1.1.5.3, 1.1.99.5
   H(+) + sn-glycerol 3-phosphate(2-) + FAD ⇌ H(+) + FADH2 + glycerone phosphate  (intracellular)
   Genes: AOR_1_2892174

38. CDP-diacylglycerol:sn-glycerol-3-phosphate 3-phosphatidyltransferase, EC 2.7.8.5
   H(+) + CMP + 3-(3-sn-phosphatidyl)-sn-glycerol 1-phosphate ⇌ a CDP-diacylglycerol + sn-glycerol 3-phosphate(2-)  (intracellular)
   Genes: AOR_1_348114

39. CDP-diacylglycerol:phosphatidylglycerol 3-phosphatidyltransferase, EC 2.7.8.-, 2.7.8.5
   H(+) + CMP + a cardiolipin ⇌ a CDP-diacylglycerol + sn-glycerol 3-phosphate(2-)  (intracellular)
   Genes: AOR_1_196114

40. R07390, EC 2.7.8.-
   alditol + a cardiolipin ⇌ 2 sn-glycerol 3-phosphate(2-)  (intracellular)
   Genes: AOR_1_196114

41. acyl-CoA:1-acyl-sn-glycero-3-phosphoglycerol O-acyltransferase, EC 2.3.1.-, 2.3.1.51
   CoA + sn-glycerol 3-phosphate(2-) ⇌ acyl-CoA + 1-acyl-sn-glycero-3-phosphoglycerol  (intracellular)
   Genes: AOR_1_96114

42. Acyl-CoA:1-acyl-sn-glycero-3-phosphoethanolamine O-acyltransferase, EC 2.3.1.23, 2.3.1.51
   CoA + sn-glycero-3-phosphoethanolamine zwitterion ⇌ acyl-CoA + 1-acyl-sn-glycero-3-phosphoethanolamine  (intracellular)
   Genes: AOR_1_96114

43. acyl-CoA:1-acyl-sn-glycero-3-phosphoinositol O-acyltransferase, EC 2.3.1.-, 2.3.1.51
   CoA + a 1-phosphatidyl-1D-myo-inositol ⇌ acyl-CoA + 1-acylglycerophosphoinositol  (intracellular)
   Genes: AOR_1_96114

44. acyl-CoA:1-acyl-sn-glycero-3-phosphoserine O-acyltransferase, EC 2.3.1.-, 2.3.1.51
   CoA + 3-sn-phosphatidyl-L-serine ⇌ 1-acyl-sn-glycero-3-phosphoserine + acyl-CoA  (intracellular)
   Genes: AOR_1_96114

45. Phsophatidyl-L-serine carboxy-lyase, EC 4.1.1.65
   H(+) + 3-sn-phosphatidyl-L-serine ⇌ CO(2) + sn-glycero-3-phosphoethanolamine zwitterion  (intracellular)
   Genes: AOR_1_1278194 or AOR_1_1962174 or AOR_1_918074

46. S-adenosylmethionine:diacylglycerylhomoserine N-methyltransferase (diacylglyceryl-N,N,N-trimethylhomoserine-forming)
   3 H(+) + a diacylglyceryl-N,N,N-trimethylhomoserine + 3 S-adenosyl-L-homocysteine ⇌ a diacylglycerolhomoserine + 3 S-adenosyl-L-methionine  (intracellular)
   Genes: AOR_1_1016014

47. R02756, EC 1.1.1.101
   H(+) + 1-acylglycerone 3-phosphate + NADPH ⇌ 1-acyl-sn-glycerol 3-phosphate + NADP(+)  (intracellular)
   Genes: AOR_1_1200194